One subsystem of . (ModelSEED/MicrobiomeNotebooks), a genome-scale metabolic model of Catenibacterium mitsuokai DSM 15897: 6 reactions and 5 genes.
The model file names no subsystems; reactions are grouped by the subsystem or pathway that their identifiers have in BiGG, VMH, KEGG or MetaCyc, so a group may be only a fragment of its pathway.

1. 3-oxo-glutaryl-[acp] methyl ester synthase
   Malonyl-acyl-carrierprotein- + Malonyl-acp-methyl-ester <-> CO2 + ACP + 3-Ketoglutaryl-ACP-methyl-ester  (cytosol)
   Genes: AMPCAI_02045

2. 3-oxo-glutaryl-[acp] methyl ester reductase, EC 1.1.1.100
   NADPH + H+ + 3-Ketoglutaryl-ACP-methyl-ester <-> NADP + 3-Hydroxyglutaryl-ACP-methyl-ester  (cytosol)
   Genes: AMPCAI_02050

3. RXN-11477, EC 4.2.1.59
   3-Hydroxyglutaryl-ACP-methyl-ester -> H2O + Enoylglutaryl-ACP-methyl-esters  (cytosol)
   Genes: AMPCAI_02040

4. 3-oxo-pimeloyl-[acp] methyl ester reductase, EC 1.1.1.100
   NADPH + H+ + 3-Ketopimeloyl-ACP-methyl-esters <-> NADP + 3-hydroxypimeloyl-ACP-methyl-esters  (cytosol)
   Genes: AMPCAI_02050 or AMPCAI_12110 or AMPCAI_02050

5. RXN-11481, EC 4.2.1.59
   3-hydroxypimeloyl-ACP-methyl-esters -> H2O + Enoylpimeloyl-ACP-methyl-esters  (cytosol)
   Genes: AMPCAI_02040

6. RXN-11482, EC 1.3.1.10
   NADPH + H+ + Enoylpimeloyl-ACP-methyl-esters <-> NADP + O-[S-(6-methoxycarbonylhexanoyl)pantetheine-4'-phosphoryl]-L-serine(1-) residue  (cytosol)
   Genes: AMPCAI_02065

Genes: AMPCAI_02050, AMPCAI_02045, AMPCAI_12110, AMPCAI_02040, AMPCAI_02065

Subsystem: biotin biosynthesis I